AGORA2 Escherichia coli KTE40: Exchange/demand reaction
Organism: Escherichia coli KTE40
583 reactions and 111 genes.

1. Demand for ATP, Cytosolic (DM_atp_c_)
   ATP + H2O => ADP + H+ + phosphate  (cytosol)

2. DNA replication (dreplication)
   => DNA replication  (cytosol)
   Genes: unknown gene and WGA_RS10165 and (WGA_RS15910 or WGA_RS23170 or WP_000290791.1) and WGA_RS16530 and WGA_RS13525 and WGA_RS00870 and unknown gene and (WGA_RS17780 or WP_000072067.1) and WGA_RS21150 and (WGA_RS20930 or WP_000918827.1) and WGA_RS17770 and unknown genes and (WGA_RS12780 or WGA_RS21100) and WGA_RS10865 and WGA_RS06270 and unknown genes and WGA_RS07585 and (WP_001281242.1 or WGA_RS01690) and (WP_000059104.1 or WGA_RS17765) and WGA_RS17310 and unknown gene

3. Protein biosynthesis (pbiosynthesis)
   => Protein biosynthesis  (cytosol)
   Genes: WGA_RS15200 and WGA_RS18470 and WGA_RS19740 and WGA_RS04240 and WGA_RS19680 and WGA_RS19670 and WGA_RS19560 and WGA_RS19750 and WGA_RS19775 and WGA_RS13600 and WGA_RS19745 and unknown gene and WGA_RS19785 and WGA_RS19685 and WGA_RS04245 and WGA_RS19780 and (WGA_RS15580 or WGA_RS21820) and WGA_RS19705 and WGA_RS19795 and WGA_RS04645 and WGA_RS20070 and unknown gene and WGA_RS16280 and WGA_RS22980 and WGA_RS15185 and WGA_RS00385 and WGA_RS16290 and (WGA_RS19830 or WP_000004473.1) and WGA_RS02260 and WGA_RS14915 and WGA_RS17760 and WGA_RS10595 and WGA_RS08400 and WGA_RS10155 and WGA_RS04255 and WGA_RS16525 and WGA_RS19555 and WGA_RS03515 and unknown gene and WGA_RS22695 and WGA_RS18465 and WGA_RS14265 and unknown gene and WGA_RS16285 and WGA_RS22965 and WGA_RS19755 and WGA_RS19760 and WGA_RS19730 and WGA_RS14255 and WGA_RS04260 and WGA_RS19700 and WGA_RS19345 and WGA_RS19735 and WGA_RS08585 and WGA_RS03465 and WGA_RS18080 and WGA_RS19710 and WGA_RS15190 and WGA_RS20380 and WGA_RS13505 and WGA_RS19660 and WGA_RS07635 and WGA_RS19715 and WGA_RS20275 and WGA_RS00915 and WGA_RS19695 and WGA_RS19720 and WGA_RS19725 and WGA_RS18085 and WGA_RS20270 and WGA_RS19690 and WGA_RS19675 and WGA_RS19770 and WGA_RS19665 and WGA_RS04250 and WGA_RS20075 and WGA_RS20935

4. RNA transcription (rtranscription)
   => RNA transcription  (cytosol)
   Genes: WGA_RS16270 and unknown genes and WGA_RS00125 and (WGA_RS20925 or WP_000437375.1) and WGA_RS16275 and WGA_RS22975 and WGA_RS01215 and WGA_RS20980 and WGA_RS19790 and (WP_001031057.1 or WGA_RS20360) and (WP_000239727.1 or WGA_RS17755)

Boundary reactions, cytosol, leaves the system: 4-Hydroxy-benzyl alcohol; 5-deoxyribose; 5-Methylthio-D-ribose; S-Adenosyl-4-methylthio-2-oxobutanoate; glycolaldehyde; Hydroquinone; Sodium; Biotin; 5-Deoxyadenosine; glycine betaine; KDO(2)-lipid IV(A) with laurate; [ThiS protein].

Boundary reactions, cytosol, both ways: 4,5-dihydroxy-2,3-pentanedione; Produced biomass; 5,6-Dimethylbenzimidazole; Sulfur; Thiocarboxy-[ThiS protein].

Boundary reactions, extracellular space, both ways: 1,5-Diaminopentane; 1-hydroxy S-ibuprofen; 1-hydroxy S-ibuprofen-glucuronide; 1-OH-midazolam-glucuronide; 1-OH-midazolam; 2-Dehydro-3-deoxy-D-gluconate; 2-Demethylmenaquinone 8; 2-hydroxy-atorvastatin-acid / ortho-hydroxy-atorvastatin acid; 2-hydroxy-atorvastatin-acyl-glucuronide; 2-hydroxy-atorvastatin-lactone / ortho-hydroxy-atorvastatin lactone; 2-hydroxy-atorvastatin-lactone-glucuronide; 2-hydroxy-S-ibuprofen; 2-hydroxy S-ibuprofen-glucuronide; 2-Hydroxyphenylacetate; 2-Oxobutanoate; 2-Hydroxycarbamazepine; 2-Hydroxy Carbamazepine Glucuronide; 2-Hydroxymetronidazole; 2-Hydroxymetronidazole Glucuronide; L-dopa; 3-hydroxy S-ibuprofen; 3-hydroxy S-ibuprofen-glucuronide; 3-methoxy-acetaminophen; 3-Hydroxycarbamazepine; 3-Hydroxy Carbamazepine Glucuronide; 3-Hydroxydesloratadine; 3-Hydroxydesloratadine Glucuronide; 3-Hydroxy N-Desethylamiodarone (3-Hydroxy_MDEA) (M8); 3-Hydroxy N-Desethylamiodarone Glucuronide (3-Hydroxy_MDEA_Glc) (M15); 3-Hydroxymorphinan; 3-Hydroxymorphinan O-Glucuronide; 4-Aminobutanoate; 4-Aminobenzoate; 4-Dehydroxytempol; 4-Dehydroxytempol 1-O-Glucuronide; 4-OH-midazolam-glucuronide; (4-hydroxyphenyl)acetaldehyde; 4-Hydroxydiclofenac; 4-Hydroxydiclofenac Glucuronide; 4-Hydroxybenzyl Ketoprofen; 4-Hydroxybenzyl Ketoprofen Glucuronide; 4-Hydroxy Levamisole (M1); 4-Hydroxy Levamisole Glucuronide; 4-Hydroxymethamphetamine; 4-Hydroxymethamphetamine Glucuronide; 4-Hydroxypropanolol; 4-Hydroxypropranolol Glucuronide; 4-Hydroxytriazolam; 4-Hydroxy Triazolam Glucuronide; 4-Hydroxyvoriconazole; 4-Hydroxyvoriconazole Glucuronide; 4-OH-midazolam; 5-Aminosalicylic Acid (Mesalamine); 5-Fluorouracil; 5-Methyltetrahydrofolate; 5-Hydroxy-Sulfapyridine; 5-Hydroxy-Sulfapyridine-O-Glucuronide; 5-hydroxy-fluvastatin; 5-hydroxy-fluvastatin-glucuronide; 6-beta-OH-gliclazide; 6-beta-OH-gliclazide-glucuronide; 6-hydroxy-fluvastatin; 6-hydroxy-fluvastatin-glucuronide; 7-Aminoclonazepam; 7-beta-OH-gliclazide; 7-beta-OH-gliclazide-glucuronide; 7-Dehydrochenodeoxycholate; 3alpha,12alpha-Dihydroxy-7-oxo-5beta-cholanate; 7-hydroxy-Efavirenz; 7-hydroxy-Efavirenz Glucuronide; 8,14-Dihydroxyefavirenz; 8,14-Dihydroxyefavirenz Glucuronide; 8-hydroxy-Efavirenz; 8-hydroxy-Efavirenz Glucuronide; chenodeoxycholate; L-cysteate(1-); N-Hydroxylated Phenacetin; N-Hydroxylated Phenacetin Glucuronide; R-6-Hydroxywarfarin; R-6-Hydroxywarfarin Glucuronate; R-7-Hydroxywarfarin; R-7-Hydroxy Warfarin Glucuronate; R-8-Hydroxywarfarin; R-8-Hydroxywarfarin Glucuronate; S-4-Hydroxywarfarin; S-4-Hydroxywarfarin Glucuronate; S-6-Hydroxywarfarin; S-6-Hydroxywarfarin Glucuronate; Acetate; N-Acetyl-5-Aminosalicylic Acid; Acetyl 4-Aminobenzoylglycine; Acetyl 4-Aminobenzoylglycine Glucuronide; Acetoacetate; Acetaldehyde; N-acetyl-D-glucosamine; N-Acetylisoniazid; acetaminophen/ paracetamol; Acetaminophen Glucuronide; Acetaminophen glucuronide; Adenosine; Adenosylcobalamin; 2-Oxoglutarate; D-alanine; L-alanine; L-alanyl-L-aspartate; L-alanyl-L-glutamine; L-alanyl-L-glutamate; L-alanylglycine; L-alanyl-L-histidine; L-alanyl-L-leucine; L-alanyl-L-threonine; Allantoin; 4-Hydroxyalprazolam; 4-Hydroxyalprazolam Glucuronide; Alpha-Hydroxyalprazolam; Alpha-Hydroxyalprazolam Glucuronide; Desmethylalfentanil (AM14); Desmethylalfentanil Glucuronide (AM14 Glucuronide); AM1c (cyclosporine); AM1c-glucuronide (cyclosporine); N-(4-Hydroxyphenyl)Propanamide (AM5); N-(4-Hydroxyphenyl)Propanamide Glucuronide (AM5 Glucuronide); Desmethylnoralfentanil (AM6); Desmethylnoralfentanil Glucuronide (AM6 Glucuronide); Amiodarone; Carboxylamiodarone (M12); Carboxylamiodarone Glucuronide (M19); Amiodarone Glucuronide (M16); 4-Aminobenzoylglycine; 4-Aminobenzoylglycine Glucuronide; Oxidation Product Of M3 M6; Amantadine M6 Glucuronide; 7-Amino Nitrozepam; L-arabinose; Arbutin; L-arginine; L-asparagine; arsenite; arsenate; L-aspartate; atorvastatin-acid; atorvastatin-acyl-glucuronide / G2; atorvastatin-ether-glucuronide -G1; atorvastatin-lactone; atorvastatin-lactone-ether-glucuronide / G3; (Bis-(P-Hydroxyphenyl)-Pyridyl-2-Methane; Bis-(P-Hydroxy-Phenyl)-Pyridyl-2-Methane Glucuronide; BILR 355; BILR M10; BILR M12.

Boundary reactions, extracellular space, both ways: BILR M14; BILR M15; BILR M16; BILR M7; Bosentan; Bosentan Glucuronide; Biotin; Butyrate; butanesulfonate; benzoate; Benzoic Acid Glucuronide; Benzamide; calcium(2+); S-carboxy ibuprofen; S-carboxy ibuprofen glucuronide; Cob(I)alamin; Cob(II)alamin; Carbamazepine; Carbamazepine Glucuronide; Cadmium; CD6168; CD6168 Glucuronide; L-cysteinylglycine; Chloramphenicol; Chloramphenicol 3-Glucuronide; Choline; Cholate; Citrate; Chloride; Celecoxib; Carboxycelecoxib; Carboxycelecoxib Glucuronide; Celecoxib Glucuronide; Clopidogrel Carboxylic Acid; Clopidogrel Acyl-Beta-D-Glucuronide; Carbon dioxide; Co2+; L-Carnitine; cerivastatin-M1; cerivastatin-M23; cytosine; crotonobetaine; Cu2+; cerivastatin-M1-glucuronide; cerivastatin-M23-glucuronide; Cyanate; Cytidine; Clonazepam; Deaminated Amiodarone (M5); Deaminated Amiodarone Glucuronide (M14); 2-deoxyadenosine; Diclofenac; Diclofenac Acyl Glucuronide; deoxycholic acid; Deoxycytidine; Di-N-Desethylamiodarone (DDEA); Di-N-Desethylamiodarone Glucuronide Conjugate (DDEA_Glc); Desmethylastemizole; Desmethylastemozole Glucuronide; Gemcitabine; 2,2-Difluorodeoxyuridine; glycochenodeoxycholate; Deoxyguanosine; 2,3-dihydroxicinnamic acid; 3-(2,3-Dihydroxyphenyl)propanoate; Digoxin; Digoxin 16-Glucuronide; Deoxyinosine; Deleobuvir; Deleobuvir Glucuronide; Dimethylamine; Dimethyl sulfide; Dimethyl sulfoxide; 5-O-Desmethyl Donepezil; 6-O-Desmethyldonepezil; Donepezil Metabolite M11; Donepezil Metabolite M12; Donepezil Metabolite M13; Donepezil Metabolite M14; Donepezil Metabolite M9; Etravarine Dihydroxylated (M4, M5, M6); Etravarine Dihydroxylated Glucuronide; Dihydroxyvoriconazole; Dihydroxyvoriconazole Glucuronide; Dopamine; 2-deoxy-D-ribose; Deoxyuridine; Dextrorphan; Dextrorphan O-Glucuronide; Efavirenz; Efavirenz Glucuronide; Eltrombopag; Eltrombopag Glucuronide (M2); Eltrombopag M3 (Glucuronide Conjugate); Eltrombopag M4 (Glucuronide Conjugate); Estradiol c; 17beta-estradiol 3-glucosiduronic acid; Estriol c; 16-Glucuronide-estriol; Estrone cytosol; estrone 3-glucosiduronic acid; Ethanolamine; ethanesulfonate; Ethanol; Ezetimibe; Ezetimibe Glucuronide; formaldehyde; 5-Fluorocytosine; Fe2+; Fe3+; Ferrichrome; Folate; Formate; D-Fructose; D-Fructuronate; L-Fucose 1-phosphate; Fumarate; fluvastatin; fluvstatin-glucuronide; des-isopropyl-dihydro-fluvastatin-tetranor; des-isopropyl-dihydro-fluvastatin-tetranor-glucuronide; D-Glucose 6-phosphate; D-Galactose; D-Galactarate; D-Galactonate; galactitol; D-Galacturonate; D-Glucosamine; gamma-butyrobetaine; glycocholate; glucuronide-conjugate of 3-methoxy-acetaminophen; D-glucose; D-gluconate; D-glucarate(2-); D-glucuronate; L-glutamine; Galantamine; Galantamine Glucuronide; L-glutamate; Glycine; Glycyl-L-asparagine; Glycyl-L-aspartate; glycine betaine; Glycerol; Glycerol 3-phosphate; glycolate; Gly-Cys; Glycyl-L-glutamine; Glycyl-L-glutamate; Glycylleucine.

Boundary reactions, extracellular space, both ways: Glycyl-L-methionine; Glycylphenylalanine; Glycylproline; Glycyl-L-tyrosine; Gemfibrozil; Gemfibrozil 1-O-Beta-Glucuronide; Gemfibrozil M1 (4-Ring Hydroxylated Metabolite); Gemfibrozil M2 (Benzyl Alcohol Metabolite); Gemfibrozil M3 (Benzoic Acid Metabolite); M3 Glucuronide; M2 Glucuronide; M1 Glucuronide; Guanosine; glucuronide-thiomethyl-acetaminophen conjugate; proton; Hydrogen; Water; Hexadecanoate (n-C16:0); hexanesulfonate; Hg2+; L-histidine; Hesperetin; Hesperetin 3,7-Diglucuronide; Hesperetin 3-O-Glucuronide (Aglycone Of Hesperidin); Hesperetin 3-O-Sulfate; Hesperetin 3-O-Glucuronide 7-Sulfate; Hesperetin 7-O-Glucuronide (Aglycone Of Hesperidin); Hesperetin 7-O-Sulfate; Hesperetin 7-O-Glucuronide 3-Sulfate; Hypoxanthine; ibuprofen-S; ibuprofen acyl glucuronide; L-Idonate; L-isoleucine; Indomethacin; Indomethacin Glucuronide; indole-3-acetate; Indole; Inosine; Indinavir; Indanyl Glucuronide M1; Isethionic acid; Isoniazid; Isosorbide 5-Mononitrate; Isosorbide 5-Mononitrate 2-Beta-D-Glucuronide; potassium; Ketoprofen (2-(3-Benzoylphenyl)Propionic Acid); Ketoprofen Glucuronide; D-lactate; L-lactate; Lactulose; Lactose; L-leucine; Losartan-E3174/ losartan-M6; Losartan; Losartan-N1-glucuronide; Losartan-M4 (glucuronide derivative); Losartan-N2-glucuronide / Losartan-M7; L-lysine; L-malate; Maltose; Maltohexaose; maltotriose; D-Mannose; D-Mannose 6-phosphate; mannotriose (beta-1,4); Midazolam; Midazolam Glucuronide; Midazolam-Glucuronide; Melibiose; methanol; D-Methionine; L-methionine; L-methionyl-L-alanine; L-methionine-R-sulfoxide; L-Methionine Sulfoxide; magnesium; Misonidazole; Misonidazole Glucuronide; Mn2+; D-Mannitol; 3-(n-Morpholino)Propanesulfonic Acid; Menaquinone 7; Menaquinone 8; Morphine; Morphine 3-Glucuronide; Morphine 6-Glucuronide; methanesulfonate; Metronidazole; Metronidazole Beta-D-Glucuronide; Sodium; Nicotinate; Nicotinamide; Nitrosochloramphenicol; Ammonium; NMN; Nitrite; Nitrate; Nisoldipine (M5); Nisoldipine (M5) Glucuronide; Norverapamil; Norverapamil Glucuronide; Nitrazepam, Benzalin, Neozepam; O2; octadecanoate (n-C18:0); O-Desmethylepigalantamine; O-Desmethylepigalantamine Glucuronide; O-Desmethylgalantamine; O-Desmethylgalantamine Glucuronide; Etravarine Monohydroxylated (M1, M2, M3); Etravarine Monohydroxylated Glucuronide (M7); P-Hydroxyphenobarbital; Phenobarbital O-Glucuronide; Ornithine; oxalate(2-); phenylacetate; Lead; p-Cresol; L-phenylalanine; Protoheme; p-hydroxyphenylpropionic acid; 3-(3-Hydroxyphenyl)Propionate Glucuronide; Phenacetin Glucuronide; hydrogenphosphate; Pimelate; (R)-Pantothenate; Propionate; Diphosphate; Phenylpropanoate; L-proline; Probenecid; Probenecid Acyl Beta-D-Glucuronide; Prontosil; Prontosil Glucuronide; Propranolol; Propranolol Glucuronide; Paroxetine Mi; Paroxetine Mii; Paroxetine Mii Glucuronide; Paroxetine Mi Glucuronide; Putrescine; pitavastatin; pitavastatin-glucuronide; pravastatin; pravastatin glucuronide; Pyridoxamine; Pyridoxal; Pyridoxine; R406; Lactam N-Glucuronide Of R406.

Boundary reactions, extracellular space, both ways: R529; Glucuronide R529; R788 (Fostamatinib); Regorafenib; regorafenib-N-ß-glucuronide; Repaglinide; Repaglinide Acyl-Beta-D-Glucuronide; D-ribose; Riboflavin; L-Rhamnose; SKF 104557 (N-Despropyl Ropinirole); SKF 104557 Carbamyl Glucuronide; SKF 96990; SKF 96990 Glucuronide; Hydroxy Ropinirole; SKF 89124 Glucuronide; rosuvastatin; rosuvastatin-glucuronide; Salicin; Sb-611855 (Intermediate Of M3); Sb_Y (Intermediate Of M4); D-glucitol; SCH 488128; SCH 57871; SCH 57871 Glucuronide; selenate; selenite; D-serine; L-serine; Nw 1689 (N-Dealkylated Safinamide); Nw 1689 Acyl Glucuronide; Sulfathiazole; Sulfathiazole Glucuronide; Siroheme; simvastatin-acyl-glucuronide; 2-Sulfamoylacetylphenol; 2-Sulfamoylacetylphenol Glucuronide; simvastatin dihydroxy acid form; SN-38; SN38 glucuronide; sulfate; Spermidine; Sulfinpyrazone; Sulfinpyrazone Glucuronide; Sulfinpyrazone Sulfone; Sulfinpyrazone Sulfone Glucuronide; Sitagliptin; Sitagliptin M3 (Ether Glucuronide Conjugate Of A Hydroxylated Derivative); Sitagliptin M4 (N-Carbomyl Glucuronide Conjugate); Stachyose; Succinate; Sucrose; sulfoacetate; D-Tagaturonate; N-(2-Methyl-3-Chlorophenyl)-Anthranilic Acid; Taurine; taurocholate; taurochenodeoxycholate; Taurodeoxycholic acid; Troglitazone; Troglitazone Glucuronide; 5,6,7,8-Tetrahydrofolate; Thiamin; L-threonine; thiomethyl-sulphoxide-conjugate-acetaminophen; Thymidine; Tolfenamic Acid; Tolfenamic Acid 1A; Tolfenamic Acid 1B; Tolfenamic Acid 1X; Tolfenamic Acid 2; Tolfenamic Acid 2A; Tolfenamic Acid 3; Tolfenamic Acid 4; N-(2-Hydroxymethyl-3-Chlorophenyl)-Anthranilic Acid; N-(2-Hydroxymethyl-3-Chloro-4-Hydroxyphenyl)-Anthranilic Acid; N-(2-Formyl-3-Chlorophenyl) Anthranilic Acid; N-(2-Methyl-3- Chloro-4-Hydroxyphenyl)-Anthranilic Acid; Tolfenamic Acid M4A; N-(2-Methyl-3-Chloro-5-Hydroxyphenyl)-Anthranilic Acid; Tolfenamic Acid M5A; Tolfenamic Acid M5B; N-(2-Carboxy-3-Chlorophenyl)-Anthranilic Acid; N-(2-Methyl-3-Chloro-4-Metoxyphenyl)-Anthranilic Acid; Telmisartan; Telmisartan Glucuronide; trimethylamine; thiomethyl-conjugate-acetaminophen; Trimethylamine N-oxide; Tolcapone; Tolcapone N-Acetyl Amino Metabolite; Tolcapone N-Acetyl Amino Glucuronide; Tolcapone Amine Derivative; Tolcapone Amine Glucuronide; Tolcapone 3-Beta-D-Glucuronide; Tempol 1-O-Glucuronide And 4-O-Glucoside; Tempol 4-O-Glucoside; Tempol 4-O-Glucuronide; Tempol Hydroxylamine; Trehalose; L-tryptophan; thiomethyl-sulphoxide-acetaminophen-glucuronide; thiosulfate(2-); tetradecanoate (n-C14:0); L-tyrosine; uracil; Uridine; L-valine; Xanthine; xanthosine; aldehydo-D-xylose; Zinc.

Genes: WGA_RS10165, WGA_RS15910, WGA_RS23170, WP_000290791.1, WGA_RS16530, WGA_RS13525, WGA_RS00870, WGA_RS17780, WP_000072067.1, WGA_RS21150, WGA_RS20930, WP_000918827.1, WGA_RS17770, WGA_RS12780, WGA_RS21100, WGA_RS10865, WGA_RS06270, WGA_RS07585, WP_001281242.1, WGA_RS01690, WP_000059104.1, WGA_RS17765, WGA_RS17310, WGA_RS15200, WGA_RS18470, WGA_RS19740, WGA_RS04240, WGA_RS19680, WGA_RS19670, WGA_RS19560, WGA_RS19750, WGA_RS19775, WGA_RS13600, WGA_RS19745, WGA_RS19785, WGA_RS19685, WGA_RS04245, WGA_RS19780, WGA_RS15580, WGA_RS21820, WGA_RS19705, WGA_RS19795, WGA_RS04645, WGA_RS20070, WGA_RS16280, WGA_RS22980, WGA_RS15185, WGA_RS00385, WGA_RS16290, WGA_RS19830, WP_000004473.1, WGA_RS02260, WGA_RS14915, WGA_RS17760, WGA_RS10595, WGA_RS08400, WGA_RS10155, WGA_RS04255, WGA_RS16525, WGA_RS19555, WGA_RS03515, WGA_RS22695, WGA_RS18465, WGA_RS14265, WGA_RS16285, WGA_RS22965, WGA_RS19755, WGA_RS19760, WGA_RS19730, WGA_RS14255, WGA_RS04260, WGA_RS19700, WGA_RS19345, WGA_RS19735, WGA_RS08585, WGA_RS03465, WGA_RS18080, WGA_RS19710, WGA_RS15190, WGA_RS20380, WGA_RS13505, WGA_RS19660, WGA_RS07635, WGA_RS19715, WGA_RS20275, WGA_RS00915, WGA_RS19695, WGA_RS19720, WGA_RS19725, WGA_RS18085, WGA_RS20270, WGA_RS19690, WGA_RS19675, WGA_RS19770, WGA_RS19665, WGA_RS04250, WGA_RS20075, WGA_RS20935, WGA_RS16270, WGA_RS00125, WGA_RS20925, WP_000437375.1, WGA_RS16275, WGA_RS22975, WGA_RS01215, WGA_RS20980, WGA_RS19790, WP_001031057.1, WGA_RS20360, WP_000239727.1, WGA_RS17755